# Cysteine and methionine metabolism - Aeromonas hydrophila J-1
KEGG pathway ahj00270
Organism: Aeromonas hydrophila J-1 (Prokaryotes > Bacteria > other Gammaproteobacteria > Aeromonas)
Projected from a reference pathway through KEGG orthologs, so not all of it need apply to this organism.
Class: Metabolism > Amino acid metabolism

Cysteine and methionine are sulfur-containing amino acids. Cysteine is synthesized from serine through different pathways in different organism groups. In bacteria and plants, cysteine is converted from serine (via acetylserine) by transfer of hydrogen sulfide. In animals, methionine-derived homocysteine is used as sulfur source and its condensation product with serine (cystathionine) is converted to cysteine. Cysteine is metabolized to pyruvate in multiple routes. Methionine is an essential amino acid, which animals cannot synthesize. In bacteria and plants, methionine is synthesized from aspartate. S-Adenosylmethionine (SAM), synthesized from methionine and ATP, is a methyl group donor in many important transfer reactions including DNA methylation for regulation of gene expression. SAM may also be used to regenerate methionine in the methionine salvage pathway.

Methionine biosynthesis, aspartate => homoserine => methionine (module M00017, complete in this genome):
1) L-Aspartate => 4-Phospho-L-aspartate. ATP + L-Aspartate <=> ADP + 4-Phospho-L-aspartate (R00480, EC 2.7.2.4). Catalysed by aspartate kinase: V469_02905, V469_08945; bifunctional aspartokinase / homoserine dehydrogenase 1: thrA (V469_06420); bifunctional aspartokinase / homoserine dehydrogenase 2: V469_20150.
2) 4-Phospho-L-aspartate => L-Aspartate 4-semialdehyde. L-Aspartate 4-semialdehyde + Orthophosphate + NADP+ <=> 4-Phospho-L-aspartate + NADPH + H+ (R02291, EC 1.2.1.11). Catalysed by aspartate-semialdehyde dehydrogenase: V469_08380, V469_12595.
3) L-Aspartate 4-semialdehyde <=> L-Homoserine. L-Homoserine + NAD+ <=> L-Aspartate 4-semialdehyde + NADH + H+ (R01773, EC 1.1.1.3). Catalysed by bifunctional aspartokinase / homoserine dehydrogenase 1: thrA; bifunctional aspartokinase / homoserine dehydrogenase 2: V469_20150. Alternatively: L-Homoserine + NADP+ <=> L-Aspartate 4-semialdehyde + NADPH + H+ (R01775, EC 1.1.1.3). Catalysed by bifunctional aspartokinase / homoserine dehydrogenase 1: thrA; bifunctional aspartokinase / homoserine dehydrogenase 2: V469_20150.
4) L-Homoserine <=> O-Succinyl-L-homoserine. Succinyl-CoA + L-Homoserine <=> CoA + O-Succinyl-L-homoserine (R01777, EC 2.3.1.46). Catalysed by homoserine O-succinyltransferase/O-acetyltransferase: V469_20655.
5) O-Succinyl-L-homoserine => L-Cystathionine. O-Succinyl-L-homoserine + L-Cysteine <=> L-Cystathionine + Succinate (R03260, EC 2.5.1.48). Catalysed by cystathionine gamma-synthase: V469_20155.
6) From the product of step 3: L-Homoserine => O-Phospho-L-homoserine. ATP + L-Homoserine <=> ADP + O-Phospho-L-homoserine (R01771, EC 2.7.1.39). Catalysed by homoserine kinase: V469_06425.
7) O-Phospho-L-homoserine => L-Cystathionine. Reaction R13363. No gene is listed for this step.
8) L-Cystathionine => L-Homocysteine. L-Cystathionine + H2O <=> L-Homocysteine + Ammonia + Pyruvate (R01286, EC 4.4.1.13). Catalysed by cysteine-S-conjugate beta-lyase: V469_05930, V469_15540.
9) L-Homocysteine => L-Methionine. 5-Methyltetrahydrofolate + L-Homocysteine <=> Tetrahydrofolate + L-Methionine (R00946, EC 2.1.1.13). Catalysed by 5-methyltetrahydrofolate--homocysteine methyltransferase: V469_20950. Alternatively: 5-Methyltetrahydropteroyltri-L-glutamate + L-Homocysteine <=> Tetrahydropteroyltri-L-glutamate + L-Methionine (R04405, EC 2.1.1.14). Catalysed by 5-methyltetrahydropteroyltriglutamate--homocysteine methyltransferase: V469_12540.

Cysteine biosynthesis, serine => cysteine (module M00021, complete in this genome):
1) L-Serine <=> O-Acetyl-L-serine. L-Serine + Acetyl-CoA <=> O-Acetyl-L-serine + CoA (R00586, EC 2.3.1.30). Catalysed by serine O-acetyltransferase: cysE (V469_22260).
2) O-Acetyl-L-serine + Hydrogen sulfide => L-Cysteine. O-Acetyl-L-serine + Hydrogen sulfide <=> L-Cysteine + Acetate (R00897, EC 2.5.1.47). Catalysed by cysteine synthase: V469_06320.

Cysteine biosynthesis, methionine => cysteine (module M00609, partly present):
1) L-Methionine => S-Adenosyl-L-methionine. Orthophosphate + Diphosphate + S-Adenosyl-L-methionine <=> ATP + L-Methionine + H2O (R00177, EC 2.5.1.6). Catalysed by S-adenosylmethionine synthetase: V469_05830.
2) S-Adenosyl-L-methionine => S-Adenosyl-L-homocysteine. Reaction R10404. No gene is listed for this step.
3) S-Adenosyl-L-homocysteine => S-Ribosyl-L-homocysteine. S-Adenosyl-L-homocysteine + H2O <=> S-Ribosyl-L-homocysteine + Adenine (R00194, EC 3.2.2.9). Catalysed by adenosylhomocysteine nucleosidase: V469_13775, V469_18025.
4) S-Ribosyl-L-homocysteine => L-Homocysteine. S-Ribosyl-L-homocysteine <=> (S)-4,5-Dihydroxypentane-2,3-dione + L-Homocysteine (R01291, EC 4.4.1.21). Catalysed by S-ribosylhomocysteine lyase: V469_19575.
5) L-Homocysteine => L-Cystathionine. Reaction R10305. No gene is listed for this step.
6) L-Cystathionine <=> L-Cysteine. Reaction R01001. No gene is listed for this step.

Further reactions:
- S-Adenosylmethioninamine => 5'-Methylthioadenosine. S-Adenosylmethioninamine + Putrescine <=> 5'-Methylthioadenosine + Spermidine (R01920, EC 2.5.1.16). Catalysed by spermidine synthase: V469_21825.
- 5'-Methylthioadenosine => 5-Methylthio-D-ribose. 5'-Methylthioadenosine + H2O <=> Adenine + 5-Methylthio-D-ribose (R01401, EC 3.2.2.9). Catalysed by adenosylhomocysteine nucleosidase: V469_13775, V469_18025.
- 5'-Methylthioadenosine => S-Methyl-5-thio-D-ribose 1-phosphate. 5'-Methylthioadenosine + Orthophosphate <=> Adenine + S-Methyl-5-thio-D-ribose 1-phosphate (R01402, EC 2.4.2.28). Catalysed by purine-nucleoside/S-methyl-5'-thioadenosine phosphorylase / adenosine deaminase: V469_01085.
- 4-Methylthio-2-oxobutanoic acid => L-Methionine. 4-Methylthio-2-oxobutanoic acid + L-Glutamate <=> L-Methionine + 2-Oxoglutarate (R07396, EC 2.6.1.57). Catalysed by aromatic-amino-acid transaminase: V469_19965.
- S-Adenosyl-L-homocysteine => L-Homocysteine. S-Adenosyl-L-homocysteine + H2O <=> Adenosine + L-Homocysteine (R00192, EC 3.13.2.1). Catalysed by adenosylhomocysteinase: V469_14370.
- L-Methionine => Methanethiol. L-Methionine + H2O <=> Methanethiol + Ammonia + 2-Oxobutanoate (R00654, EC 4.4.1.11). Catalysed by methionine-gamma-lyase: V469_12585.
- Methanethiol => L-Methionine. O-Acetyl-L-homoserine + Methanethiol <=> L-Methionine + Acetate (R00651, EC 2.5.1.49). Catalysed by O-acetylhomoserine (thiol)-lyase: V469_20570.
- L-Homoserine => O-Acetyl-L-homoserine. Acetyl-CoA + L-Homoserine <=> CoA + O-Acetyl-L-homoserine (R01776, EC 2.3.1.31). Catalysed by homoserine O-succinyltransferase/O-acetyltransferase: V469_20655.
- O-Acetyl-L-homoserine => L-Homocysteine. O-Acetyl-L-homoserine + Hydrogen sulfide <=> L-Homocysteine + Acetate (R01287, EC 2.5.1.49). Catalysed by O-acetylhomoserine (thiol)-lyase: V469_20570.
- O-Acetyl-L-homoserine => L-Homocysteine. O-Acetyl-L-homoserine + Thiosulfate + Thioredoxin + H+ <=> L-Homocysteine + Sulfite + Thioredoxin disulfide + Acetate (R02026). Catalysed by cystathionine gamma-synthase: V469_20155; O-acetylhomoserine (thiol)-lyase: V469_20570.
- O-Acetyl-L-homoserine => L-Cystathionine. O-Acetyl-L-homoserine + L-Cysteine <=> L-Cystathionine + Acetate (R03217, EC 2.5.1.48). Catalysed by cystathionine gamma-synthase: V469_20155.
- O-Succinyl-L-homoserine => 2-Oxobutanoate. O-Succinyl-L-homoserine + H2O <=> 2-Oxobutanoate + Succinate + Ammonia (R00999, EC 2.5.1.48). Catalysed by cystathionine gamma-synthase: V469_20155.
- 2-Oxobutanoate <=> (S)-2-Aminobutanoate. (S)-2-Aminobutanoate + 2-Oxoglutarate <=> 2-Oxobutanoate + L-Glutamate (R10991, EC 2.6.1.42). Catalysed by branched-chain amino acid aminotransferase: V469_00610.
- (S)-2-Aminobutanoate => gamma-L-Glutamyl-L-2-aminobutyrate. ATP + L-Glutamate + (S)-2-Aminobutanoate <=> ADP + Orthophosphate + gamma-L-Glutamyl-L-2-aminobutyrate (R10993, EC 6.3.2.2). Catalysed by glutamate---cysteine ligase: V469_19475.
- O-Succinyl-L-homoserine => L-Homocysteine. O-Succinyl-L-homoserine + Hydrogen sulfide <=> L-Homocysteine + Succinate (R01288, EC 2.5.1.48). Catalysed by cystathionine gamma-synthase: V469_20155.
- L-Cysteine <=> Pyruvate. L-Cysteine + H2O <=> Hydrogen sulfide + Pyruvate + Ammonia (R00782, EC 4.4.1.13). Catalysed by cysteine-S-conjugate beta-lyase: V469_05930, V469_15540.
- 3-Sulfino-L-alanine => 3-Sulfinylpyruvate. 3-Sulfino-L-alanine + 2-Oxoglutarate <=> 3-Sulfinylpyruvate + L-Glutamate (R02619, EC 2.6.1.1). Catalysed by aspartate aminotransferase: V469_07585.
- L-Cysteine <=> Mercaptopyruvate. L-Cysteine + 2-Oxoglutarate <=> Mercaptopyruvate + Glutamate (R00896, EC 2.6.1.1). Catalysed by aspartate aminotransferase: V469_07585.
- L-Cysteate <=> 3-Sulfopyruvate. L-Cysteate + 2-Oxoglutarate <=> 3-Sulfopyruvate + L-Glutamate (R02433, EC 2.6.1.1). Catalysed by aspartate aminotransferase: V469_07585.
- L-Cysteine <=> D-Cysteine (R00903, EC 5.1.1.10). Catalysed by amino-acid racemase: V469_03540; amino-acid racemase: V469_08760.
- L-Cystine => Thiocysteine. L-Cystine + H2O <=> Pyruvate + Ammonia + Thiocysteine (R02408, EC 4.4.1.13). Catalysed by cysteine-S-conjugate beta-lyase: V469_05930, V469_15540.
- L-Serine => Dehydroalanine. L-Serine <=> Dehydroalanine + H2O (R00590, EC 4.3.1.17). Catalysed by L-serine dehydratase: V469_10315, V469_10320.
- O-Phospho-L-serine <=> 3-Phosphonooxypyruvate. O-Phospho-L-serine + 2-Oxoglutarate <=> 3-Phosphonooxypyruvate + L-Glutamate (R04173, EC 2.6.1.52). Catalysed by phosphoserine aminotransferase: V469_09590.
- 3-Phosphonooxypyruvate <=> 3-Phospho-D-glycerate. 3-Phospho-D-glycerate + NAD+ <=> 3-Phosphonooxypyruvate + NADH + H+ (R01513, EC 1.1.1.95). Catalysed by D-3-phosphoglycerate dehydrogenase / 2-oxoglutarate reductase: V469_04675, V469_08120.
- O-Phospho-L-serine => L-Cysteine. O-Phospho-L-serine + Hydrogen sulfide <=> L-Cysteine + Orthophosphate (R07274, EC 2.5.1.47). Catalysed by cysteine synthase: V469_06320.
- O-Acetyl-L-serine => S-Sulfo-L-cysteine. O-Acetyl-L-serine + Thiosulfate <=> S-Sulfo-L-cysteine + Acetate (R03132, EC 2.5.1.144). Catalysed by S-sulfo-L-cysteine synthase (O-acetyl-L-serine-dependent): V469_14900.
- L-Methionine S-oxide => L-Methionine. L-Methionine + Thioredoxin disulfide + H2O <=> L-Methionine S-oxide + Thioredoxin (R02025, EC 1.8.4.14). Catalysed by L-methionine (R)-S-oxide reductase: V469_11585.
- (2R)-3-Sulfolactate <=> 3-Sulfopyruvate. (2R)-3-Sulfolactate + NAD+ <=> 3-Sulfopyruvate + NADH + H+ (R07136, EC 1.1.1.37). Catalysed by malate dehydrogenase: V469_19785.

Compounds on the reference map, across all species:
S-Adenosyl-L-methionine; S-Adenosyl-L-homocysteine; Pyruvate; L-Alanine; L-Aspartate; Glutathione; Sulfate; L-Serine; L-Methionine; Sulfite; L-Cysteine; 2-Oxobutanoate; L-Homocysteine; 5'-Methylthioadenosine; 3-Phospho-D-glycerate; L-Homoserine; Hydrogen sulfide; Methanethiol; L-Aspartate 4-semialdehyde; L-Cystine; L-Cysteate; 3-Sulfino-L-alanine; D-Cysteine; Mercaptopyruvate; O-Acetyl-L-serine; O-Phospho-L-serine; O-Acetyl-L-homoserine; O-Phospho-L-homoserine; O-Succinyl-L-homoserine; S-Adenosylmethioninamine; 4-Methylthio-2-oxobutanoic acid; 1-Aminocyclopropane-1-carboxylate; L-Homocystine; Thiocysteine; Dehydroalanine; L-Cystathionine; (S)-2-Aminobutanoate; L-Methionine S-oxide; 4-Phospho-L-aspartate; 5-Methylthio-D-ribose; N-Formylmethionine; 3-Phosphonooxypyruvate; S-Inosyl-L-homocysteine; S-Ribosyl-L-homocysteine; S-Methyl-5-thio-D-ribose 1-phosphate; S-Methyl-5-thio-D-ribulose 1-phosphate; Nicotianamine; Aminoacyl-L-methionine; S-Glutathionyl-L-cysteine; 3-Sulfinylpyruvate; 3-Sulfopyruvate; 3-Mercaptolactate; S-Sulfo-L-cysteine; Ethylene; 3-(Methylthio)propanoate; Sulfur dioxide; 1-Deoxy-D-xylulose 5-phosphate; HSO3-; (S)-3-Sulfolactate; (2R)-3-Sulfolactate; 1,2-Dihydroxy-5-(methylthio)pent-1-en-3-one; 2,3-Diketo-5-methylthiopentyl-1-phosphate; 2-Hydroxy-3-keto-5-methylthiopentenyl-1-phosphate; N-Acyl-L-homoserine lactone; 5'-S-Methyl-5'-thioinosine; gamma-L-Glutamyl-L-2-aminobutyrate; Ophthalmate; S-Methyl-1-thio-D-xylulose 5-phosphate

Modules complete in this genome:
- Cysteine biosynthesis, serine => cysteine (M00021)
- Methionine biosynthesis, aspartate => homoserine => methionine (M00017)

Related pathways:
- Glycolysis / Gluconeogenesis; Alanine, aspartate and glutamate metabolism; Glycine, serine and threonine metabolism; Valine, leucine and isoleucine biosynthesis; Taurine and hypotaurine metabolism; Glutathione metabolism; Pyruvate metabolism; Propanoate metabolism; Pantothenate and CoA biosynthesis; Terpenoid backbone biosynthesis; Sulfur metabolism
